Cardiolipin Biosynthesis CL(8:0/10:0/a-15:0/18:0) (SMP0226526)

Organism: Homo sapiens
Category: Metabolite Pathway / Metabolic

Description
Cardiolipin (CL) is an important component of the inner mitochondrial membrane where it constitutes about 20% of the total lipid composition. It is essential for the optimal function of numerous enzymes that are involved in mitochondrial energy metabolism (Wikipedia). Cardiolipin biosynthesis occurs mainly in the mitochondria, but there also exists an alternative synthesis route for CDP-diacylglycerol that takes place in the endoplasmic reticulum. This second route may supplement this pathway. All membrane-localized enzymes are coloured dark green in the image. First, dihydroxyacetone phosphate (or glycerone phosphate) from glycolysis is used by the cytosolic enzyme glycerol-3-phosphate dehydrogenase [NAD(+)] to synthesize sn-glycerol 3-phosphate. Second, the mitochondrial outer membrane enzyme glycerol-3-phosphate acyltransferase esterifies an acyl-group to the sn-1 position of sn-glycerol 3-phosphate to form 1-acyl-sn-glycerol 3-phosphate (lysophosphatidic acid or LPA). Third, the enzyme 1-acyl-sn-glycerol-3-phosphate acyltransferase converts LPA into phosphatidic acid (PA or 1,2-diacyl-sn-glycerol 3-phosphate) by esterifying an acyl-group to the sn-2 position of the glycerol backbone. PA is then transferred to the inner mitochondrial membrane to continue cardiolipin synthesis. Fourth, magnesium-dependent phosphatidate cytidylyltransferase catalyzes the conversion of PA into CDP-diacylglycerol. Fifth, CDP-diacylglycerol--glycerol-3-phosphate 3-phosphatidyltransferase synthesizes phosphatidylglycerophosphate (PGP). Sixth, phosphatidylglycerophosphatase and protein-tyrosine phosphatase dephosphorylates PGP to form phosphatidylglycerol (PG). Last, cardiolipin synthase catalyzes the synthesis of cardiolipin by transferring a phosphatidyl group from a second CDP-diacylglycerol to PG. It requires a divalent metal cation cofactor.

Reactions among these elements
1. Dihydroxyacetone phosphate + NADH => Glycerol 3-phosphate + NAD; catalyst: Glycerol-3-phosphate dehydrogenase [NAD(+)], cytoplasmic (GPD1)
2. Octanoyl-CoA + Glycerol 3-phosphate => Coenzyme A + LysoPA(8:0/0:0); catalyst: Glycerol-3-phosphate acyltransferase (GPAM)

Proteins
Glycerol-3-phosphate dehydrogenase [NAD(+)], cytoplasmic (GPD1, P21695); 1-Acyl-sn-glycerol-3-phosphate acyltransferase epsilon (AGPAT5, Q9NUQ2); Phosphatidate cytidylyltransferase 2 (CDS2, O95674); CDP-diacylglycerol--glycerol-3-phosphate 3-phosphatidyltransferase, mitochondrial (PGS1, Q32NB8); Phosphatidylglycerophosphatase and protein-tyrosine phosphatase 1 (PTPMT1, Q8WUK0); Cardiolipin synthase (CRLS1, Q9UJA2); Glycerol-3-phosphate acyltransferase

Genes in the diagram
GPAM

Metabolites
Coenzyme A; Cytidine monophosphate; Cytidine triphosphate; Decanoyl-CoA; Dihydroxyacetone phosphate; Glycerol 3-phosphate; Hydrogen Ion; LysoPA(8:0/0:0); NAD; NADH; Octanoyl-CoA; PA(8:0/10:0); PG(16:0/16:0); Phosphate; Pyrophosphate; Water

References
PMID 16678169, PMID 21173190, PMID 22409430, PMID 16460752, PMID 24549054, PMID 7772607, PMID 14702039, PMID 17974005